TCA cycle VI (Helicobacter) in Ectocarpus
Subsystem of phaeogem Ectocarpus sp2 MALE, a genome-scale metabolic model of Ectocarpus. It holds 4 reactions and 38 genes.

1. Citrate oxaloacetate-lyase ((pro-3S)-CH2COO- -> acetyl-CoA)
   acetyl-CoA + H2O + oxaloacetate → citrate + CoA + H+  (cytosol)
   Genes: Ecto_sp2_M_contig2511_6993_1

2. (S)-Malate hydro-lyase
   (S)-malate ⇌ fumarate + H2O  (cytosol)
   Genes: (Ecto_sp2_M_contig7196_14202_1) or (Ecto_sp2_M_contig680_13780_1) or (Ecto_sp2_M_contig8322_15314_1) or (Ecto_sp2_M_contig2545_7079_1)

3. FRD
   a menaquinol + fumarate ⇌ a menaquinone + succinate  (cytosol)
   Genes: (Ecto_sp2_M_contig9335_16264_1) or (Ecto_sp2_M_contig2917_7918_1) or (Ecto_sp2_M_contig386_9688_1)

4. IDH (ambiguous)
   D-threo-isocitrate + NADP+ ⇌ 2-oxoglutarate + CO2 + NADPH  (cytosol)
   Genes: (predicted_P_fluviatile_contig8_14676_1_vs_Ecto-sp2_M_contig3011) or (predicted_E_fasciculatus_M_contig413_12783_1_vs_Ecto-sp2_M_contig3011) or (predicted_F_mitchelliae_contig2477_6592_1_vs_Ecto-sp2_M_contig3011) or (predicted_gene_320262_vs_Ecto-sp2_M_contig3011) or (predicted_Ecto_sp5_F_contig1445_2801_1_vs_Ecto-sp2_M_contig3011) or (predicted_M_clavaeformis_F_contig2737_8984_1_vs_Ecto-sp2_M_contig3011) or (predicted_E_crouaniorum_2c_M_contig5_14032_1_vs_Ecto-sp2_M_contig3011) or (predicted_A_nodosum_M_contig2161_11_1_vs_Ecto-sp2_M_contig3011) or (predicted_E_siliculosus_1a_M_contig62_14286_1_vs_Ecto-sp2_M_contig3011) or (predicted_F_serratus_M_contig1061_614_1_vs_Ecto-sp2_M_contig3011) or (predicted_P_lacustris_contig1162_1248_1_vs_Ecto-sp2_M_contig3011) or (predicted_Ec_11_003080_2_vs_Ecto-sp2_M_contig3011) or (predicted_D_dichotoma_M_contig592_16786_1_vs_Ecto-sp2_M_contig3011) or (predicted_C_okamuranus_00203_vs_Ecto-sp2_M_contig3011) or (predicted_F_serratus_M_contig882_20192_1_vs_Ecto-sp2_M_contig3011) or (predicted_C_tenellus_contig2552_1_1_vs_Ecto-sp2_M_contig3011) or (predicted_Ec_11_003080_1_vs_Ecto-sp2_M_contig3011) or (predicted_D_herbacea_M_contig2_4988_1_vs_Ecto-sp2_M_contig3011) or (predicted_S_firma_M_contig1079_756_1_vs_Ecto-sp2_M_contig3011) or (predicted_S_ischiensis_contig3_9461_1_vs_Ecto-sp2_M_contig3011) or (predicted_EsuBft315_6_vs_Ecto-sp2_M_contig3011) or (predicted_Ecto_sp3_F_contig4312_11317_1_vs_Ecto-sp2_M_contig3011) or (predicted_UNPIN0088CG0400_vs_Ecto-sp2_M_contig3011) or (predicted_C_linearis_contig77_15277_1_vs_Ecto-sp2_M_contig3011) or (predicted_S_promiscuus_M_contig10_1212_1_vs_Ecto-sp2_M_contig3011) or (predicted_P_littoralis_Contig180_101_2_vs_Ecto-sp2_M_contig3011) or (predicted_Ecto_sp6_S_contig49_13071_1_vs_Ecto-sp2_M_contig3011) or (predicted_SJ08749_vs_Ecto-sp2_M_contig3011) or (predicted_S_polyschides_M_contig917_18976_1_vs_Ecto-sp2_M_contig3011) or (predicted_Ecto_sp13_S_contig3084_10536_1_vs_Ecto-sp2_M_contig3011)

Genes: Ecto_sp2_M_contig2511_6993_1, Ecto_sp2_M_contig7196_14202_1, Ecto_sp2_M_contig680_13780_1, Ecto_sp2_M_contig8322_15314_1, Ecto_sp2_M_contig2545_7079_1, predicted_P_fluviatile_contig8_14676_1_vs_Ecto-sp2_M_contig3011, predicted_E_fasciculatus_M_contig413_12783_1_vs_Ecto-sp2_M_contig3011, predicted_F_mitchelliae_contig2477_6592_1_vs_Ecto-sp2_M_contig3011, predicted_gene_320262_vs_Ecto-sp2_M_contig3011, predicted_Ecto_sp5_F_contig1445_2801_1_vs_Ecto-sp2_M_contig3011, predicted_M_clavaeformis_F_contig2737_8984_1_vs_Ecto-sp2_M_contig3011, predicted_E_crouaniorum_2c_M_contig5_14032_1_vs_Ecto-sp2_M_contig3011, predicted_A_nodosum_M_contig2161_11_1_vs_Ecto-sp2_M_contig3011, predicted_E_siliculosus_1a_M_contig62_14286_1_vs_Ecto-sp2_M_contig3011, predicted_F_serratus_M_contig1061_614_1_vs_Ecto-sp2_M_contig3011, predicted_P_lacustris_contig1162_1248_1_vs_Ecto-sp2_M_contig3011, predicted_Ec_11_003080_2_vs_Ecto-sp2_M_contig3011, predicted_D_dichotoma_M_contig592_16786_1_vs_Ecto-sp2_M_contig3011, predicted_C_okamuranus_00203_vs_Ecto-sp2_M_contig3011, predicted_F_serratus_M_contig882_20192_1_vs_Ecto-sp2_M_contig3011, predicted_C_tenellus_contig2552_1_1_vs_Ecto-sp2_M_contig3011, predicted_Ec_11_003080_1_vs_Ecto-sp2_M_contig3011, predicted_D_herbacea_M_contig2_4988_1_vs_Ecto-sp2_M_contig3011, predicted_S_firma_M_contig1079_756_1_vs_Ecto-sp2_M_contig3011, predicted_S_ischiensis_contig3_9461_1_vs_Ecto-sp2_M_contig3011, predicted_EsuBft315_6_vs_Ecto-sp2_M_contig3011, predicted_Ecto_sp3_F_contig4312_11317_1_vs_Ecto-sp2_M_contig3011, predicted_UNPIN0088CG0400_vs_Ecto-sp2_M_contig3011, predicted_C_linearis_contig77_15277_1_vs_Ecto-sp2_M_contig3011, predicted_S_promiscuus_M_contig10_1212_1_vs_Ecto-sp2_M_contig3011, predicted_P_littoralis_Contig180_101_2_vs_Ecto-sp2_M_contig3011, predicted_Ecto_sp6_S_contig49_13071_1_vs_Ecto-sp2_M_contig3011, predicted_SJ08749_vs_Ecto-sp2_M_contig3011, predicted_S_polyschides_M_contig917_18976_1_vs_Ecto-sp2_M_contig3011, predicted_Ecto_sp13_S_contig3084_10536_1_vs_Ecto-sp2_M_contig3011, Ecto_sp2_M_contig9335_16264_1, Ecto_sp2_M_contig2917_7918_1, Ecto_sp2_M_contig386_9688_1